One subsystem of 1196191.3 (emmamglass/PATHGENN), a genome-scale metabolic model of Listeria monocytogenes serotype 1/2a str. 10-1321: 4 reactions and 9 genes.
The model file names no subsystems; reactions are grouped by the subsystem or pathway that their identifiers have in BiGG, VMH, KEGG or MetaCyc, so a group may be only a fragment of its pathway.
Identifiers like achr:C2U31_11105 are KEGG genes, often of other species, which seem to stand in for this genome's matching genes.

1. Acetate Kinase (Ec:2.7.2.1), EC 2.7.2.15
   ATP + Acetate ⇌ Acetylphosphate + ADP  (cytosol)
   Genes: achr:C2U31_11105 or lmn:LM5578_1241 or lmn:LM5578_1727

2. Acetyl-Coa:Phosphate Acetyltransferase, EC 2.3.1.8
   Phosphate + Acetyl-CoA ⇌ CoA + Acetylphosphate  (cytosol)
   Genes: lmo:lmo2103 or lia:JL58_06030 or rtg:NCTC13098_06494

3. 3-Sulfino-L-alanine carboxy-lyase, EC 4.1.1.15, 4.1.1.29
   H+ + 3-Sulfinoalanine → Hypotaurine + CO2  (cytosol)
   Genes: lmn:LM5578_2562 or lmn:LM5578_0480 or lmn:LM5578_2629

4. 3-Sulfo-L-Alanine Carboxy-Lyase (Taurine-Forming), EC 4.1.1.-, 4.1.1.15, 4.1.1.29
   H+ + L-Cysteate → CO2 + Taurine  (cytosol)
   Genes: lmn:LM5578_2562 or lmn:LM5578_0480 or lmn:LM5578_2629

Subsystem: Taurine and hypotaurine metabolism